# Protein export - Chlamydia trachomatis C/TW-3
KEGG pathway ctct03060
Organism: Chlamydia trachomatis C/TW-3 (Prokaryotes > Bacteria > Chlamydiota > Chlamydia)
Derived from the reference map by orthology, which does not show that the pathway is active here.
Class: Genetic Information Processing > Folding, sorting and degradation

## Genes
- CTW3_02845: preprotein translocase subunit SecY [K03076]
- CTW3_01725: preprotein translocase subunit SecE [K03073]
- CTW3_01915: preprotein translocase subunit SecG [K03075]
- CTW3_02465: preprotein translocase subunit SecD [K12257]
- CTW3_04145: preprotein translocase subunit YajC [K03210]
- CTW3_01360: preprotein translocase subunit YidC [K03217]
- secA (CTW3_03910): preprotein translocase subunit SecA [K03070; EC 7.4.2.8]
- CTW3_00135: signal recognition particle [K03106; EC 3.6.5.4]
- CTW3_04610: cell division protein FtsY [K03110]
- CTW3_00110: signal peptidase [K03100; EC 3.4.21.89]
- CTW3_02230: peptidase A8 [K03101; EC 3.4.23.36]
